# Cardiolipin Biosynthesis CL(a-15:0/i-16:0/18:0/19:0) (SMP0568235)

Organism: Bos taurus
Category: Metabolite Pathway / Metabolic
Propagated by homology from SMP0440426

## Description
Cardiolipin (CL) is an important component of the inner mitochondrial membrane where it constitutes about 20% of the total lipid composition. It is essential for the optimal function of numerous enzymes that are involved in mitochondrial energy metabolism (Wikipedia). Cardiolipin biosynthesis occurs mainly in the mitochondria, but there also exists an alternative synthesis route for CDP-diacylglycerol that takes place in the endoplasmic reticulum. This second route may supplement this pathway. All membrane-localized enzymes are coloured dark green in the image. First, dihydroxyacetone phosphate (or glycerone phosphate) from glycolysis is used by the cytosolic enzyme glycerol-3-phosphate dehydrogenase [NAD(+)] to synthesize sn-glycerol 3-phosphate. Second, the mitochondrial outer membrane enzyme glycerol-3-phosphate acyltransferase esterifies an acyl-group to the sn-1 position of sn-glycerol 3-phosphate to form 1-acyl-sn-glycerol 3-phosphate (lysophosphatidic acid or LPA). Third, the enzyme 1-acyl-sn-glycerol-3-phosphate acyltransferase converts LPA into phosphatidic acid (PA or 1,2-diacyl-sn-glycerol 3-phosphate) by esterifying an acyl-group to the sn-2 position of the glycerol backbone. PA is then transferred to the inner mitochondrial membrane to continue cardiolipin synthesis. Fourth, magnesium-dependent phosphatidate cytidylyltransferase catalyzes the conversion of PA into CDP-diacylglycerol. Fifth, CDP-diacylglycerol--glycerol-3-phosphate 3-phosphatidyltransferase synthesizes phosphatidylglycerophosphate (PGP). Sixth, phosphatidylglycerophosphatase and protein-tyrosine phosphatase dephosphorylates PGP to form phosphatidylglycerol (PG). Last, cardiolipin synthase catalyzes the synthesis of cardiolipin by transferring a phosphatidyl group from a second CDP-diacylglycerol to PG. It requires a divalent metal cation cofactor.

## Proteins
Glycerol-3-phosphate dehydrogenase [NAD(+)], cytoplasmic (GPD1, Q5EA88); Glycerol-3-phosphate dehydrogenase [NAD(+)], cytoplasmic (GPD1, Q2HJE6); Phosphatidate cytidylyltransferase 2 (CDS2, A0JNC1); CDP-diacylglycerol--glycerol-3-phosphate 3-phosphatidyltransferase, mitochondrial (PGS1, Q2KJ28); Glycerol-3-phosphate acyltransferase; 1-Acyl-sn-glycerol-3-phosphate acyltransferase epsilon; Phosphatidylglycerophosphatase and protein-tyrosine phosphatase 1; Cardiolipin synthase

## Genes in the diagram
GPAM, AGPAT4, PTPMT1, CRLS1

## Metabolites
Anteisopentadecanoyl-CoA; CDP-DG(a-15:0/i-16:0); Coenzyme A; Cytidine monophosphate; Cytidine triphosphate; Dihydroxyacetone phosphate; Glycerol 3-phosphate; Hydrogen Ion; Isohexadecanoyl-CoA; NAD; NADH; PG(16:0/16:0); Phosphate; Pyrophosphate; Water

## Reactions among these elements
1. Dihydroxyacetone phosphate + NADH => Glycerol 3-phosphate + NAD; enzyme: Glycerol-3-phosphate dehydrogenase [NAD(+)], cytoplasmic (GPD1)

## References
PMID 16305752, PMID 16276094, PMID 19393038